Pathway: Degradation of flavonoids - Stutzerimonas stutzeri RCH2
KEGG pathway psh00946
Organism: Stutzerimonas stutzeri RCH2 (Prokaryotes > Bacteria > other Gammaproteobacteria > Stutzerimonas)
Genes are placed on KEGG's reference pathway by orthology. The organism may not use every step.
Class: Metabolism > Biosynthesis of other secondary metabolites

Flavonoids are polyphenolic compounds with the C6-C3-C6 skeleton structure. Natural flavonoids, including their O-glycoside and C-glycoside forms, are synthesized as plant secondary metabolites and thus ubiquitously found in foods of plant origin. Because of the potential health benefits of dietary flavonoids, there has been much interest in characterizing the involvement of gut microbiome and identifying key metabolites and their interactions. For example, equol metabolized from soy products is known to have estrogenic activity.

Reactions
* Daidzin => Daidzein. Daidzin + H2O <=> Daidzein + beta-D-Glucose (R13051, EC 3.2.1.21). Catalysed by beta-glucosidase: Psest_1575.
* Genistin => Genistein. Genistin + H2O <=> Genistein + beta-D-Glucose (R13052, EC 3.2.1.21). Catalysed by beta-glucosidase: Psest_1575.
* Isoquercitrin => Quercetin. Isoquercitrin + H2O <=> Quercetin + beta-D-Glucose (R13065, EC 3.2.1.21). Catalysed by beta-glucosidase: Psest_1575.
* Naringenin 7-O-beta-D-glucoside => Naringenin. Naringenin 7-O-beta-D-glucoside + H2O <=> Naringenin + beta-D-Glucose (R13081, EC 3.2.1.21). Catalysed by beta-glucosidase: Psest_1575.
